554.0 (lanl/friendlyNets): Transport (part 1 of 2)
Organism: Pectobacterium carotovorum
174 reactions and 328 genes.
The model file names no subsystems; reactions are grouped by the subsystem or pathway that their identifiers have in BiGG, VMH, KEGG or MetaCyc, so a group may be only a fragment of its pathway.

reaction | equation | compartment | EC | gene rule | PMID
rxn05561_c0: Transport of dicarboxylates, extracellular | H+ [extracellular space] + Fumarate [extracellular space] <-> Fumarate [cytosol] + H+ [cytosol] | several | 2.A.56.-.- | WP_180777427.1 or WP_205946882.1 or WP_015839678.1 or WP_181829957.1 or WP_012772826.1 | -
rxn05625_c0: nitrite transport in via proton symport, reversible | Nitrite [extracellular space] + H+ [extracellular space] <-> Nitrite [cytosol] + H+ [cytosol] | several | - | WP_194430286.1 | -
rxn09003_c0: Nitrate reductase (Menaquinol-8) (periplasm) | 2 H+ [cytosol] + Nitrate [cytosol] + Menaquinol 8 [cytosol] <-> H2O [cytosol] + 2 H+ [extracellular space] + Nitrite [cytosol] + Menaquinone 8 [cytosol] | several | - | WP_205947102.1 or WP_205948156.1 or WP_205947452.1 or WP_205948155.1 or (WP_205946596.1 and WP_205946597.1 and WP_205946595.1 and WP_180778048.1) | -
rxn14427_c0: Nitrate reductase cytochrome-c type (2 protons translocated) | Cytochrome-C-red [cytosol] + 3 H+ [extracellular space] + Nitrate [cytosol] <-> Cytochrome-C-ox [cytosol] + H2O [cytosol] + Nitrite [cytosol] | several | - | WP_015841969.1 or WP_205947102.1 or WP_205948156.1 or WP_205947452.1 or WP_205948155.1 or WP_015840627.1 or WP_015840628.1 or WP_205946649.1 or WP_180778048.1 or WP_205946597.1 or WP_181848485.1 or WP_205946595.1 or WP_205946596.1 or WP_205946648.1 | -
rxn05156_c0: ornithine transport via ABC system | Ornithine [extracellular space] + H2O [cytosol] + ATP [cytosol] -> Ornithine [cytosol] + ADP [cytosol] + Phosphate [cytosol] + H+ [cytosol] | several | 3.6.3.21 | WP_205947809.1 or WP_015840979.1 or WP_180777638.1 or WP_015840980.1 | -
rxn08734_c0: hydrogenase (ubiquinone-8: 2 protons) (periplasm) | H2 [cytosol] + Ubiquinone-8 [cytosol] + 2 H+ [cytosol] -> Ubiquinol-8 [cytosol] + 2 H+ [extracellular space] | several | 1.18.99.1 | WP_015839520.1 or WP_205947826.1 | -
rxn05654_c0: Transport of succinate, extracellular | Succinate [extracellular space] + H+ [extracellular space] <-> Succinate [cytosol] + H+ [cytosol] | several | 2.A.56.-.- | WP_180777427.1 or WP_015841790.1 or WP_205946882.1 or WP_015839678.1 or WP_181829957.1 or WP_012772826.1 | -
rxn10157_c0: Succintate transport via proton symport (3 H) | Succinate [extracellular space] + 3 H+ [extracellular space] <-> Succinate [cytosol] + 3 H+ [cytosol] | several | - | WP_180777427.1 or WP_015839678.1 | -
rxn05614_c0: L-methionine R-oxide transport via ABC system | L-methionine R-oxide [extracellular space] + H2O [cytosol] + ATP [cytosol] -> L-methionine R-oxide [cytosol] + ADP [cytosol] + Phosphate [cytosol] + H+ [cytosol] | several | - | (WP_015839941.1 or WP_015841490.1 or WP_015840447.1) and (WP_181846866.1 or WP_180778699.1 or WP_181828340.1) | -
rxn10344_c0: Lead (Pb+2) ABC transporter | Pb [cytosol] + H2O [cytosol] + ATP [cytosol] -> Pb [extracellular space] + ADP [cytosol] + Phosphate [cytosol] + H+ [cytosol] | several | - | WP_180779109.1 or WP_205946935.1 | -
rxn05167_c0: D-xylose transport via ABC system | Xylose [extracellular space] + H2O [cytosol] + ATP [cytosol] -> Xylose [cytosol] + ADP [cytosol] + Phosphate [cytosol] + H+ [cytosol] | several | - | WP_220274049.1 or WP_181830118.1 or WP_205947273.1 | -
rxn05582_c0: glycine transport in/out via proton symport | Glycine [extracellular space] + H+ [extracellular space] <-> Glycine [cytosol] + H+ [cytosol] | several | 2.A.3.1.- | WP_181828957.1 | -
rxn11268_c0: phosphate ABC transporter permease protein | PPi [cytosol] + H+ [cytosol] -> PPi [extracellular space] + H+ [extracellular space] | several | - | WP_181830091.1 | -
rxn05687_c0: Transport of putrescine, extracellular | Putrescine [extracellular space] + H+ [extracellular space] -> H+ [cytosol] + Putrescine [cytosol] | several | - | WP_015840010.1 | -
rxn05647_c0: salicin transport via PEP:Pyr PTS | Salicin [extracellular space] + Phosphoenolpyruvate [cytosol] <-> Salicin-6P [cytosol] + Pyruvate [cytosol] | several | - | WP_012773470.1 | -
rxn05469_c0: pyruvate reversible transport via proton symport | Pyruvate [extracellular space] + H+ [extracellular space] <-> Pyruvate [cytosol] + H+ [cytosol] | several | - | WP_015839379.1 | -
rxn05569_c0: D-glucosamine transport via PEP:Pyr PTS | GLUM [extracellular space] + Phosphoenolpyruvate [cytosol] <-> D-Glucosamine phosphate [cytosol] + Pyruvate [cytosol] | several | - | WP_012773470.1 | -
rxn05560_c0: D-fructose transport via PEP:Pyr PTS | D-Fructose [extracellular space] + Phosphoenolpyruvate [cytosol] <-> D-fructose-1-phosphate [cytosol] + Pyruvate [cytosol] | several | - | WP_012773470.1 or WP_015839913.1 or WP_205947973.1 or WP_205947973.1 or WP_015839913.1 | -
rxn05617_c0: mannitol transport via PEP:Pyr PTS | D-Mannitol [extracellular space] + Phosphoenolpyruvate [cytosol] <-> D-mannitol-1-phosphate [cytosol] + Pyruvate [cytosol] | several | - | WP_012773470.1 or WP_015842251.1 or WP_015842251.1 or WP_015842251.1 | -
rxn05607_c0: maltose transport via PEP:Pyr PTS | Maltose [extracellular space] + Phosphoenolpyruvate [cytosol] <-> maltose-6-phosphate [cytosol] + Pyruvate [cytosol] | several | - | WP_012773470.1 or WP_205947745.1 or WP_205947745.1 | -
rxn05655_c0: sucrose transport via PEP:Pyr PTS | Sucrose [extracellular space] + Phosphoenolpyruvate [cytosol] <-> 6-Phosphosucrose [cytosol] + Pyruvate [cytosol] | several | - | WP_181829953.1 or WP_181829953.1 or WP_012773470.1 | -
rxn05567_c0: Galactitol transport via PEP:Pyr PTS | Dulcose [extracellular space] + Phosphoenolpyruvate [cytosol] <-> Galactitol 1-phosphate [cytosol] + Pyruvate [cytosol] | several | - | WP_012773470.1 | -
rxn05485_c0: N-Acetyl-D-glucosamine transport via PEP:Pyr PTS | N-Acetyl-D-glucosamine [extracellular space] + Phosphoenolpyruvate [cytosol] <-> Pyruvate [cytosol] + N-Acetyl-D-glucosamine 6-phosphate [cytosol] | several | - | WP_012773470.1 | -
rxn05501_c0: arbutin transport via PEP:Pyr PTS | Ursin [extracellular space] + Phosphoenolpyruvate [cytosol] <-> Arbutin-6P [cytosol] + Pyruvate [cytosol] | several | - | WP_012773470.1 | -
rxn09242_c0: D-sorbitol transport via PEP:Pyr PTS (periplasm) | Sorbitol [extracellular space] + Phosphoenolpyruvate [cytosol] <-> Sorbitol 6-phosphate [cytosol] + Pyruvate [cytosol] | several | - | WP_012773470.1 | -
rxn05610_c0: D-mannose transport via PEP:Pyr PTS | D-Mannose [extracellular space] + Phosphoenolpyruvate [cytosol] <-> D-mannose-6-phosphate [cytosol] + Pyruvate [cytosol] | several | - | WP_012773470.1 or WP_205948061.1 or WP_181830491.1 or WP_181844170.1 or WP_015842045.1 or WP_014699846.1 or WP_015842049.1 or WP_181844170.1 | -
rxn05226_c0: D-glucose transport via PEP:Pyr PTS | D-Glucose [extracellular space] + Phosphoenolpyruvate [cytosol] <-> Pyruvate [cytosol] + D-glucose-6-phosphate [cytosol] | several | - | WP_015840705.1 or ptsH or WP_205947745.1 or WP_205947745.1 or WP_012773470.1 or WP_015840705.1 or WP_181828482.1 or WP_180778466.1 or WP_015841684.1 or WP_010284368.1 | -
rxn02005_c0: trehalose transport via PEP:Pyr PTS | TRHL [extracellular space] + Phosphoenolpyruvate [cytosol] <-> Pyruvate [cytosol] + Trehalose 6-phosphate [cytosol] | several | - | WP_012773470.1 or WP_205947817.1 or WP_205947817.1 | -
rxn05518_c0: cellobiose transport via PEP:Pyr PTS | CELB [extracellular space] + Phosphoenolpyruvate [cytosol] <-> Pyruvate [cytosol] + cellobiose 6-phoshate [cytosol] | several | - | WP_012772774.1 or WP_012772755.1 or WP_015841606.1 or WP_180779433.1 or WP_015840068.1 or WP_012772775.1 or WP_205947626.1 or WP_015841609.1 or WP_180779432.1 or WP_015841097.1 or HER17_RS11830 | -
rxn05516_c0: Cadmium-translocating P-type ATPase | Cd2+ [cytosol] + H2O [cytosol] + ATP [cytosol] -> Cd2+ [extracellular space] + ADP [cytosol] + Phosphate [cytosol] + H+ [cytosol] | several | 3.6.3.3, 3.6.3.46, 3.A.3.-.- | WP_180779109.1 or WP_205946935.1 | -
rxn05517_c0: cadminum transport out via antiport | H+ [extracellular space] + K+ [extracellular space] + Cd2+ [cytosol] <-> H+ [cytosol] + K+ [cytosol] + Cd2+ [extracellular space] | several | - | WP_194429823.1 | -
rxn08192_c0: Cob(1)alamin transport via ABC system (periplasm) | Cbl [extracellular space] + H2O [cytosol] + ATP [cytosol] -> Cbl [cytosol] + ADP [cytosol] + Phosphate [cytosol] + H+ [cytosol] | several | 3.6.3.33 | WP_181845587.1 or WP_181828788.1 or WP_181830181.1 or WP_181828789.1 | -
rxn05158_c0: ATP phosphohydrolase (glycerol-3-phosphate-importing) | Glycerol-3-phosphate [extracellular space] + H2O [cytosol] + ATP [cytosol] -> ADP [cytosol] + Phosphate [cytosol] + H+ [cytosol] + Glycerol-3-phosphate [cytosol] | several | 3.6.3.20, 7.6.2.j | WP_012772870.1 or WP_181845690.1 or WP_241007310.1 or WP_012772868.1 or WP_205947369.1 | -
rxn05578_c0: glycerol-3-phosphate transport in via proton symport | H+ [extracellular space] + Glycerol-3-phosphate [extracellular space] <-> H+ [cytosol] + Glycerol-3-phosphate [cytosol] | several | - | WP_181830494.1 | -
rxn05298_c0: Na+/glutamate symport | L-Glutamate [extracellular space] + Na+ [extracellular space] <-> L-Glutamate [cytosol] + Na+ [cytosol] | several | - | WP_205946636.1 or WP_015839653.1 | -
rxn05297_c0: GLUt2 | L-Glutamate [extracellular space] + H+ [extracellular space] <-> L-Glutamate [cytosol] + H+ [cytosol] | several | - | WP_015839667.1 or WP_015839667.1 | -
rxn08608_c0: Glucose dehydrogenase (ubiquinone-8 as acceptor) (periplasm) | Ubiquinone-8 [extracellular space] + H2O [cytosol] + D-Glucose [cytosol] -> GLCN [cytosol] + Ubiquinol-8 [extracellular space] + H+ [cytosol] | several | - | WP_194430069.1 | -
rxn05157_c0: Urea-ABC transport | Urea [extracellular space] + H2O [cytosol] + ATP [cytosol] -> Urea [cytosol] + ADP [cytosol] + Phosphate [cytosol] + H+ [cytosol] | several | - | WP_205946547.1 or WP_225182529.1 or WP_205946546.1 or WP_205946548.1 | -
rxn05514_c0: calcium transport in/out via proton antiporter | Ca2+ [cytosol] + H+ [extracellular space] <-> Ca2+ [extracellular space] + H+ [cytosol] | several | 2.A.19.-.- | WP_205946599.1 or WP_180778488.1 | -
rxn09295_c0: NAD(P) transhydrogenase (periplasm) | NADH [cytosol] + NADP [cytosol] + 2 H+ [extracellular space] <-> NAD [cytosol] + NADPH [cytosol] + 2 H+ [cytosol] | several | 1.6.1.1 | WP_180778974.1 or WP_015840339.1 or WP_012772922.1 or WP_015840339.1 | -
rxn05539_c0: oligopeptide-transporting ATPase | Cys-Gly [extracellular space] + H2O [cytosol] + ATP [cytosol] -> Cys-Gly [cytosol] + ADP [cytosol] + Phosphate [cytosol] + H+ [cytosol] | several | 3.6.3.23, 3.A.1.5.- | WP_180779414.1 or WP_180779413.1 or WP_012772789.1 or WP_181830475.1 or WP_205947337.1 | -
rxn05466_c0: Ammonia transport via diffusion | NH3 [extracellular space] <-> NH3 [cytosol] | several | - | WP_015839357.1 | -
rxn05174_c0: nickel transport via ABC system | Ni2+ [extracellular space] + H2O [cytosol] + ATP [cytosol] -> Ni2+ [cytosol] + ADP [cytosol] + Phosphate [cytosol] + H+ [cytosol] | several | 3.6.3.24, 7.2.2.i | WP_015841965.1 or WP_012773138.1 or WP_012772765.1 or WP_015842260.1 or WP_205946815.1 or WP_205946813.1 or WP_180779403.1 or WP_205947285.1 or WP_205948123.1 or WP_205947324.1 or WP_205947162.1 or WP_205948199.1 or WP_181830108.1 or WP_010285293.1 or WP_155116526.1 or WP_012772766.1 or WP_205946815.1 | -
rxn05585_c0: hexanesulfonate transport via ABC system | hexanesulfonate [extracellular space] + H2O [cytosol] + ATP [cytosol] -> hexanesulfonate [cytosol] + ADP [cytosol] + Phosphate [cytosol] + H+ [cytosol] | several | - | WP_180779424.1 or WP_205946810.1 or WP_205947326.1 or WP_241007321.1 | -
rxn05555_c0: iron (II) transport via ABC system | Fe2+ [extracellular space] + H2O [cytosol] + ATP [cytosol] -> Fe2+ [cytosol] + ADP [cytosol] + Phosphate [cytosol] + H+ [cytosol] | several | - | WP_015839662.1 or WP_181829493.1 or WP_181844624.1 | -
rxn05595_c0: potassium irreversible transport via proton symporter | K+ [extracellular space] + H+ [extracellular space] <-> K+ [cytosol] + H+ [cytosol] | several | 2.A.37.-.- | WP_015841918.1 or WP_015842133.1 or WP_015842321.1 | -
rxn08995_c0: NMN permease (periplasm) | Nicotinamide ribonucleotide [extracellular space] <-> Nicotinamide ribonucleotide [cytosol] | several | - | WP_015839532.1 | -
rxn05145_c0: phosphate-transporting ATPase | Phosphate [extracellular space] + H2O [cytosol] + ATP [cytosol] -> ADP [cytosol] + 2 Phosphate [cytosol] + H+ [cytosol] | several | 3.6.3.27, 3.A.1.7.-, 7.3.2.1 | WP_182100679.1 or WP_205947765.1 or WP_015842338.1 or pstB or WP_205947767.1 or WP_225181431.1 or WP_205947766.1 or WP_015842339.1 | -
rxn10113_c0: cytochrome oxidase bo3 (ubiquinol-8: 2.5 protons) | 0.5 O2 [cytosol] + 2.5 H+ [cytosol] + Ubiquinol-8 [cytosol] -> H2O [cytosol] + 2.5 H+ [extracellular space] + Ubiquinone-8 [cytosol] | several | - | WP_015839340.1 or WP_015839341.1 or ((WP_015839521.1 or WP_205947825.1) and (WP_015839520.1 or WP_205947826.1)) or WP_015839339.1 or WP_015839512.1 or WP_015839342.1 | -
rxn05211_c0: Transport of citrate, extracellular | Citrate [extracellular space] + H+ [extracellular space] <-> Citrate [cytosol] + H+ [cytosol] | several | 2.A.1.6.- | WP_180779415.1 or WP_180778346.1 or WP_181829599.1 | -
rxn10162_c0: Hexadecanoate transport via proton symport | Palmitate [extracellular space] + H+ [extracellular space] <-> H+ [cytosol] + Palmitate [cytosol] | several | - | WP_205947799.1 | -
rxn05164_c0: ATP phosphohydrolase (polar-amino-acid-importing) | L-Histidine [extracellular space] + H2O [cytosol] + ATP [cytosol] -> L-Histidine [cytosol] + ADP [cytosol] + Phosphate [cytosol] + H+ [cytosol] | several | 3.6.3.21 | WP_205947809.1 or WP_015840979.1 or WP_180777638.1 or WP_015840980.1 | -
rxn05205_c0: Transport of deoxycytidine, extracellular | Deoxycytidine [extracellular space] + H+ [extracellular space] <-> H+ [cytosol] + Deoxycytidine [cytosol] | several | - | WP_015841479.1 or WP_015841143.1 or WP_205947149.1 | -
rxn05552_c0: ethanesulfonate transport via ABC system | ethanesulfonate [extracellular space] + H2O [cytosol] + ATP [cytosol] -> ethanesulfonate [cytosol] + ADP [cytosol] + Phosphate [cytosol] + H+ [cytosol] | several | - | WP_180779424.1 or WP_205946810.1 or WP_205947326.1 or WP_241007321.1 | -
rxn05172_c0: ATP phosphohydrolase (taurine-importing) | Taurine [extracellular space] + H2O [cytosol] + ATP [cytosol] -> Taurine [cytosol] + ADP [cytosol] + Phosphate [cytosol] + H+ [cytosol] | several | 3.6.3.36, 3.A.1.17.- | WP_205948201.1 or WP_181847175.1 or WP_205946830.1 or WP_181847510.1 or WP_205946810.1 | -
rxn05681_c0: 2-dehydro-3-deoxy-D-gluconate transport via proton symport, reversible | 2-keto-3-deoxygluconate [extracellular space] + H+ [extracellular space] <-> H+ [cytosol] + 2-keto-3-deoxygluconate [cytosol] | several | - | WP_181830556.1 | -
rxn05649_c0: D-serine transport via proton symport | D-Serine [extracellular space] + H+ [extracellular space] <-> D-Serine [cytosol] + H+ [cytosol] | several | 2.A.3.1.- | WP_181828957.1 | -
rxn05175_c0: spermidine transport via ABC system | Spermidine [extracellular space] + H2O [cytosol] + ATP [cytosol] -> ADP [cytosol] + Phosphate [cytosol] + H+ [cytosol] + Spermidine [cytosol] | several | 3.6.3.31 | WP_205948035.1 or WP_015840455.1 or WP_205948034.1 or WP_241007312.1 or (WP_180777000.1 and WP_010277277.1 and WP_181829136.1) or WP_205946851.1 or WP_205948037.1 or WP_180779666.1 or WP_205948036.1 or WP_205946579.1 | -
rxn05307_c0: SERt2 | L-Serine [extracellular space] + H+ [extracellular space] <-> L-Serine [cytosol] + H+ [cytosol] | several | 2.A.42.-.- | WP_180779746.1 or WP_181828957.1 | -
rxn09165_c0: Pantothenate sodium symporter (periplasm) | PAN [extracellular space] + Na+ [extracellular space] <-> PAN [cytosol] + Na+ [cytosol] | several | - | WP_205947227.1 | -
rxn05488_c0: acetate reversible transport via proton symport | Acetate [extracellular space] + H+ [extracellular space] <-> Acetate [cytosol] + H+ [cytosol] | several | 2.A.1.13.- | WP_015841790.1 | -
rxn05188_c0: ferrichrome transport via ABC system | Ferrichrome [extracellular space] + H2O [cytosol] + ATP [cytosol] -> Ferrichrome [cytosol] + ADP [cytosol] + Phosphate [cytosol] + H+ [cytosol] | several | - | WP_205947719.1 and WP_205947717.1 and WP_205947718.1 | -
rxn05183_c0: D-methionine transport via ABC system | D-Methionine [extracellular space] + H2O [cytosol] + ATP [cytosol] -> D-Methionine [cytosol] + ADP [cytosol] + Phosphate [cytosol] + H+ [cytosol] | several | 7.4.2.j | (WP_015839941.1 or WP_015841490.1 or WP_015840447.1) and (WP_181846866.1 or WP_180778699.1 or WP_181828340.1) | -
rxn05217_c0: Aspartate-H+ symport | L-Aspartate [extracellular space] + H+ [extracellular space] <-> L-Aspartate [cytosol] + H+ [cytosol] | several | - | WP_015839667.1 or WP_015839667.1 | -
rxn10155_c0: L-asparate transport via proton symport (3 H) | L-Aspartate [extracellular space] + 3 H+ [extracellular space] <-> L-Aspartate [cytosol] + 3 H+ [cytosol] | several | - | WP_180777427.1 or WP_015839678.1 | -
rxn12848_c0: Gly-Cys ABC transporters | Gly-Cys [extracellular space] + H2O [cytosol] + ATP [cytosol] -> ADP [cytosol] + Phosphate [cytosol] + H+ [cytosol] + Gly-Cys [cytosol] | several | 3.A.1.5.- | WP_015840223.1 or WP_181828499.1 | -
rxn05163_c0: putrescine transport via ABC system | H2O [cytosol] + ATP [cytosol] + Putrescine [extracellular space] -> ADP [cytosol] + Phosphate [cytosol] + H+ [cytosol] + Putrescine [cytosol] | several | 3.6.3.31 | WP_205948035.1 or WP_015840455.1 or WP_205948034.1 or WP_241007312.1 or (WP_180777000.1 and WP_010277277.1 and WP_181829136.1) or WP_205946851.1 or WP_205948037.1 or WP_180779666.1 or WP_205948036.1 or WP_205946579.1 or WP_010277286.1 | -
rxn05574_c0: D-glucuronate transport via proton symport, reversible | Glucuronate [extracellular space] + H+ [extracellular space] <-> Glucuronate [cytosol] + H+ [cytosol] | several | 2.A.1.14.- | WP_181847066.1 or WP_205946631.1 | -
rxn05202_c0: Xanthine ion-coupled transport | XAN [extracellular space] + H+ [extracellular space] <-> H+ [cytosol] + XAN [cytosol] | several | 2.A.40.-.- | WP_181830085.1 or WP_181830085.1 | -
rxn10122_c0: NADH dehydrogenase (ubiquinone-8 & 3.5 protons) | NADH [cytosol] + 4.5 H+ [cytosol] + Ubiquinone-8 [cytosol] <-> NAD [cytosol] + 3.5 H+ [extracellular space] + Ubiquinol-8 [cytosol] | several | 1.6.5.3 | WP_015840966.1 and WP_015840958.1 and WP_015840967.1 and WP_015840962.1 and WP_015840966.1 and WP_180777642.1 and HER17_RS07130 and WP_015840960.1 and nuoK and WP_180777643.1 and WP_015840961.1 and WP_015840965.1 and WP_015840959.1 and WP_205947814.1 | -
rxn05508_c0: L-asparagine transport in via proton symport | L-Asparagine [extracellular space] + H+ [extracellular space] <-> H+ [cytosol] + L-Asparagine [cytosol] | several | - | WP_205947006.1 | -
rxn05682_c0: allantoin transport in via proton symport | Allantoin [extracellular space] + H+ [extracellular space] <-> Allantoin [cytosol] + H+ [cytosol] | several | - | WP_181844288.1 | -
rxn09182_c0: 3-phenylpropionate transport via proton symport, reversible (periplasm) | Phenylpropanoate [extracellular space] + H+ [extracellular space] <-> Phenylpropanoate [cytosol] + H+ [cytosol] | several | - | WP_181848762.1 | -
rxn05173_c0: L-arabinose transport via ABC system | L-Arabinose [extracellular space] + H2O [cytosol] + ATP [cytosol] -> ADP [cytosol] + Phosphate [cytosol] + H+ [cytosol] + L-Arabinose [cytosol] | several | - | WP_205948092.1 or WP_015840263.1 or WP_205948091.1 | -
rxn05608_c0: ATP phosphohydrolase (disaccharide-importing) | Amylotriose [extracellular space] + H2O [cytosol] + ATP [cytosol] -> Amylotriose [cytosol] + ADP [cytosol] + Phosphate [cytosol] + H+ [cytosol] | several | 3.6.3.18 | WP_181845653.1 | -
rxn05673_c0: D-galacturonate transport via proton symport, reversible | D-Galacturonate [extracellular space] + H+ [extracellular space] <-> H+ [cytosol] + D-Galacturonate [cytosol] | several | 2.A.1.14.- | WP_181847066.1 or WP_205946631.1 | -
rxn05148_c0: Heme transport via ABC system | Heme [extracellular space] + H2O [cytosol] + ATP [cytosol] -> ADP [cytosol] + Phosphate [cytosol] + Heme [cytosol] + H+ [cytosol] | several | - | WP_180777951.1 or WP_205946653.1 or WP_015840634.1 or WP_180777950.1 | -
rxn05494_c0: D-alanine transport via proton symport | D-Alanine [extracellular space] + H+ [extracellular space] <-> H+ [cytosol] + D-Alanine [cytosol] | several | 2.A.3.1.- | WP_181828957.1 or WP_181828957.1 | -
rxn05527_c0: cytosine transport in via proton symport | Cytosine [extracellular space] + H+ [extracellular space] <-> Cytosine [cytosol] + H+ [cytosol] | several | - | WP_205947026.1 or WP_181844288.1 | -
rxn05152_c0: ATP phosphohydrolase (polar-amino-acid-importing) | H2O [cytosol] + ATP [cytosol] + L-Aspartate [extracellular space] -> ADP [cytosol] + Phosphate [cytosol] + L-Aspartate [cytosol] + H+ [cytosol] | several | 3.6.3.21 | WP_005976306.1 or WP_180778358.1 or WP_180778357.1 or WP_015839473.1 | -
rxn05207_c0: Na+/malate symporter | L-Malate [extracellular space] + Na+ [extracellular space] <-> L-Malate [cytosol] + Na+ [cytosol] | several | - | WP_012772782.1 or WP_015841897.1 or WP_205947911.1 | -
rxn05605_c0: Maltose permease MAL31 | H+ [extracellular space] + L-Malate [extracellular space] <-> H+ [cytosol] + L-Malate [cytosol] | several | 2.A.56.-.- | WP_180777427.1 or WP_012772782.1 or WP_015841897.1 or WP_205947911.1 or WP_015839678.1 or WP_180779415.1 | -
rxn08762_c0: K(+)-importing ATPase | H2O [cytosol] + ATP [cytosol] + K+ [extracellular space] -> ADP [cytosol] + Phosphate [cytosol] + H+ [cytosol] + K+ [cytosol] | several | 3.6.3.10, 3.6.3.12, 7.2.2.d | WP_205946900.1 or WP_205946902.1 | -